A KEGG organism pathway
Organism: Methanonatronarchaeum sp. AMET6-2 (Prokaryotes > Archaea > Methanobacteriota > Methanonatronarchaeum) (part 1 of 2)
Projected from a reference pathway through KEGG orthologs, so not all of it need apply to this organism.

Reaction sequence 1
Step 1: Pyruvate <=> (S)-2-Acetolactate. (S)-2-Acetolactate + CO2 <=> 2 Pyruvate (R00226, EC 2.2.1.6). Catalysed by acetolactate synthase I/II/III large subunit: ilvB (MU439_04605); acetolactate synthase I/III small subunit: ilvN (MU439_04610).
Step 2: (S)-2-Acetolactate <=> 3-Hydroxy-3-methyl-2-oxobutanoic acid (R05071, EC 1.1.1.86). Catalysed by ketol-acid reductoisomerase: ilvC (MU439_04615).
Step 3: 3-Hydroxy-3-methyl-2-oxobutanoic acid <=> (R)-2,3-Dihydroxy-3-methylbutanoate. (R)-2,3-Dihydroxy-3-methylbutanoate + NADP+ <=> 3-Hydroxy-3-methyl-2-oxobutanoic acid + NADPH + H+ (R04440, EC 1.1.1.86). Catalysed by ketol-acid reductoisomerase: ilvC.
Alternative to steps 2-3: (S)-2-Acetolactate => (R)-2,3-Dihydroxy-3-methylbutanoate. (R)-2,3-Dihydroxy-3-methylbutanoate + NADP+ <=> (S)-2-Acetolactate + NADPH + H+ (R04439, EC 1.1.1.86). Catalysed by ketol-acid reductoisomerase: ilvC.
Step 4: (R)-2,3-Dihydroxy-3-methylbutanoate <=> 3-Methyl-2-oxobutanoic acid. (R)-2,3-Dihydroxy-3-methylbutanoate <=> 3-Methyl-2-oxobutanoic acid + H2O (R04441, EC 4.2.1.9). Catalysed by dihydroxy-acid dehydratase: ilvD (MU439_04485).
Step 5: 3-Methyl-2-oxobutanoic acid <=> L-Valine. L-Valine + 2-Oxoglutarate <=> 3-Methyl-2-oxobutanoic acid + L-Glutamate (R01214, EC 2.6.1.42). Catalysed by branched-chain amino acid aminotransferase: ilvE (MU439_01640).
Step 6: New starting compound: 2-Oxobutanoate <=> (S)-2-Aceto-2-hydroxybutanoate. Pyruvate + 2-Oxobutanoate <=> (S)-2-Aceto-2-hydroxybutanoate + CO2 (R08648, EC 2.2.1.6). Catalysed by acetolactate synthase I/II/III large subunit: ilvB; acetolactate synthase I/III small subunit: ilvN.
Step 7: (S)-2-Aceto-2-hydroxybutanoate <=> (R)-3-Hydroxy-3-methyl-2-oxopentanoate (R05069, EC 1.1.1.86). Catalysed by ketol-acid reductoisomerase: ilvC.
Step 8: (R)-3-Hydroxy-3-methyl-2-oxopentanoate <=> (R)-2,3-Dihydroxy-3-methylpentanoate. (R)-2,3-Dihydroxy-3-methylpentanoate + NADP+ <=> (R)-3-Hydroxy-3-methyl-2-oxopentanoate + NADPH + H+ (R05068, EC 1.1.1.86). Catalysed by ketol-acid reductoisomerase: ilvC.
Step 9: (R)-2,3-Dihydroxy-3-methylpentanoate <=> (S)-3-Methyl-2-oxopentanoic acid. (R)-2,3-Dihydroxy-3-methylpentanoate <=> (S)-3-Methyl-2-oxopentanoic acid + H2O (R05070, EC 4.2.1.9). Catalysed by dihydroxy-acid dehydratase: ilvD.
Step 10: (S)-3-Methyl-2-oxopentanoic acid <=> L-Isoleucine. L-Isoleucine + 2-Oxoglutarate <=> (S)-3-Methyl-2-oxopentanoic acid + L-Glutamate (R02199, EC 2.6.1.42). Catalysed by branched-chain amino acid aminotransferase: ilvE.

Reaction sequence 2
Step 1: L-Aspartate <=> 4-Phospho-L-aspartate. ATP + L-Aspartate <=> ADP + 4-Phospho-L-aspartate (R00480, EC 2.7.2.4). Catalysed by aspartate kinase: MU439_01270.
Step 2: 4-Phospho-L-aspartate <=> L-Aspartate 4-semialdehyde. L-Aspartate 4-semialdehyde + Orthophosphate + NADP+ <=> 4-Phospho-L-aspartate + NADPH + H+ (R02291, EC 1.2.1.11). Catalysed by aspartate-semialdehyde dehydrogenase: asd (MU439_02775).
Step 3: L-Aspartate 4-semialdehyde <=> (2S,4S)-4-Hydroxy-2,3,4,5-tetrahydrodipicolinate. L-Aspartate 4-semialdehyde + Pyruvate <=> (2S,4S)-4-Hydroxy-2,3,4,5-tetrahydrodipicolinate + H2O (R10147, EC 4.3.3.7). Catalysed by 4-hydroxy-tetrahydrodipicolinate synthase: dapA (MU439_05210).
Step 4: (2S,4S)-4-Hydroxy-2,3,4,5-tetrahydrodipicolinate <=> 2,3,4,5-Tetrahydrodipicolinate. 2,3,4,5-Tetrahydrodipicolinate + NAD+ + H2O <=> (2S,4S)-4-Hydroxy-2,3,4,5-tetrahydrodipicolinate + NADH + H+ (R04198, EC 1.17.1.8). Catalysed by 4-hydroxy-tetrahydrodipicolinate reductase: dapB (MU439_06330). Alternatively: 2,3,4,5-Tetrahydrodipicolinate + NADP+ + H2O <=> (2S,4S)-4-Hydroxy-2,3,4,5-tetrahydrodipicolinate + NADPH + H+ (R04199, EC 1.17.1.8). Catalysed by 4-hydroxy-tetrahydrodipicolinate reductase: dapB.
Step 5: 2,3,4,5-Tetrahydrodipicolinate <=> LL-2,6-Diaminoheptanedioate. LL-2,6-Diaminoheptanedioate + 2-Oxoglutarate <=> 2,3,4,5-Tetrahydrodipicolinate + L-Glutamate + H2O (R07613, EC 2.6.1.83). Catalysed by LL-diaminopimelate aminotransferase: MU439_02245.
Step 6: LL-2,6-Diaminoheptanedioate <=> meso-2,6-Diaminoheptanedioate (R02735, EC 5.1.1.7). Catalysed by diaminopimelate epimerase: dapF (MU439_02255).
Step 7: meso-2,6-Diaminoheptanedioate <=> L-Lysine. meso-2,6-Diaminoheptanedioate <=> L-Lysine + CO2 (R00451, EC 4.1.1.20). Catalysed by diaminopimelate decarboxylase: lysA (MU439_02250).

Reaction sequence 3 (genes listed for only part of it)
Step 1: Acetyl-CoA <=> Acetoacetyl-CoA. 2 Acetyl-CoA <=> CoA + Acetoacetyl-CoA (R00238, EC 2.3.1.9). Catalysed by acetyl-CoA C-acetyltransferase: MU439_00395, MU439_05365.
Step 2: Acetoacetyl-CoA + Acetyl-CoA <=> (S)-3-Hydroxy-3-methylglutaryl-CoA. (S)-3-Hydroxy-3-methylglutaryl-CoA + CoA <=> Acetyl-CoA + H2O + Acetoacetyl-CoA (R01978, EC 2.3.3.10). Catalysed by hydroxymethylglutaryl-CoA synthase: MU439_05360.
Step 3: (S)-3-Hydroxy-3-methylglutaryl-CoA <=> (R)-Mevalonate. (R)-Mevalonate + CoA + 2 NAD+ <=> (S)-3-Hydroxy-3-methylglutaryl-CoA + 2 NADH + 2 H+ (R02081, EC 1.1.1.88). Catalysed by hydroxymethylglutaryl-CoA reductase: MU439_05380.
Step 4: (R)-Mevalonate <=> (R)-5-Phosphomevalonate. ATP + (R)-Mevalonate <=> ADP + (R)-5-Phosphomevalonate (R02245, EC 2.7.1.36). Catalysed by mevalonate kinase: mvk (MU439_02990).
Step 5: (R)-5-Phosphomevalonate <=> trans-Anhydromevalonate 5-phosphate. (R)-5-Phosphomevalonate <=> trans-Anhydromevalonate 5-phosphate + H2O (R12894, EC 4.2.1.182). Catalysed by phosphomecalonate degydratase small subunit: MU439_04160; phosphomecalonate degydratase large subunit: MU439_04165.
Step 6: trans-Anhydromevalonate 5-phosphate <=> Isopentenyl phosphate. trans-Anhydromevalonate 5-phosphate <=> Isopentenyl phosphate + CO2 (R12895, EC 4.1.1.126). Catalysed by flavin prenyltransferase: MU439_04175; anhydromevalonate phosphate decarboxylase: MU439_04170.
Step 7: From the product of step 3: (R)-Mevalonate <=> (R)-Mevalonate 3-phosphate. Reaction R10779. No gene is listed for this step.
Step 8: (R)-Mevalonate 3-phosphate <=> (R)-Mevalonate 3,5-bisphosphate. Reaction R10780. No gene is listed for this step.
Step 9: (R)-Mevalonate 3,5-bisphosphate <=> Isopentenyl phosphate. Reaction R10781. No gene is listed for this step.
Step 10: Isopentenyl phosphate <=> Isopentenyl diphosphate. ATP + Isopentenyl phosphate <=> ADP + Isopentenyl diphosphate (R10093, EC 2.7.4.26). Catalysed by isopentenyl phosphate kinase: MU439_02995.
Step 11: Isopentenyl diphosphate <=> Dimethylallyl diphosphate (R01123, EC 5.3.3.2). Catalysed by isopentenyl-diphosphate Delta-isomerase: fni (MU439_03000).

Reaction sequence 4
Step 1: Chorismate <=> Anthranilate. Chorismate + Ammonia <=> Anthranilate + Pyruvate + H2O (R00985, EC 4.1.3.27). Catalysed by anthranilate synthase component I: trpE (MU439_05415); anthranilate synthase component II: MU439_05420. Alternatively: Chorismate + L-Glutamine <=> Anthranilate + Pyruvate + L-Glutamate (R00986, EC 4.1.3.27). Catalysed by anthranilate synthase component I: trpE; anthranilate synthase component II: MU439_05420.
Step 2: Anthranilate <=> N-(5-Phospho-D-ribosyl)anthranilate. N-(5-Phospho-D-ribosyl)anthranilate + Diphosphate <=> Anthranilate + 5-Phospho-alpha-D-ribose 1-diphosphate (R01073, EC 2.4.2.18). Catalysed by anthranilate phosphoribosyltransferase: trpD (MU439_05425).
Step 3: N-(5-Phospho-D-ribosyl)anthranilate <=> 1-(2-Carboxyphenylamino)-1-deoxy-D-ribulose 5-phosphate (R03509, EC 5.3.1.24). Catalysed by phosphoribosylanthranilate isomerase: MU439_05435.
Step 4: 1-(2-Carboxyphenylamino)-1-deoxy-D-ribulose 5-phosphate <=> Indoleglycerol phosphate. 1-(2-Carboxyphenylamino)-1-deoxy-D-ribulose 5-phosphate <=> Indoleglycerol phosphate + CO2 + H2O (R03508, EC 4.1.1.48). Catalysed by indole-3-glycerol phosphate synthase: MU439_05430.
Step 5: Indoleglycerol phosphate <=> L-Tryptophan. L-Serine + Indoleglycerol phosphate <=> L-Tryptophan + D-Glyceraldehyde 3-phosphate + H2O (R02722, EC 4.2.1.20). Catalysed by tryptophan synthase alpha chain: trpA (MU439_05445); tryptophan synthase beta chain: trpB (MU439_05440).

Reaction sequence 5
Step 1: L-Aspartate <=> 4-Phospho-L-aspartate. Reaction R00480 (MU439_01270), as in step 1 of reaction sequence 2.
Step 2: 4-Phospho-L-aspartate <=> L-Aspartate 4-semialdehyde. Reaction R02291 (asd), as in step 2 of reaction sequence 2.
Step 3: L-Aspartate 4-semialdehyde <=> L-Homoserine. L-Homoserine + NAD+ <=> L-Aspartate 4-semialdehyde + NADH + H+ (R01773, EC 1.1.1.3). Catalysed by homoserine dehydrogenase: MU439_01460. Alternatively: L-Homoserine + NADP+ <=> L-Aspartate 4-semialdehyde + NADPH + H+ (R01775, EC 1.1.1.3). Catalysed by homoserine dehydrogenase: MU439_01460.
Step 4: L-Homoserine <=> O-Phospho-L-homoserine. ATP + L-Homoserine <=> ADP + O-Phospho-L-homoserine (R01771, EC 2.7.1.39). Catalysed by homoserine kinase: MU439_01450; phosphoserine / homoserine phosphotransferase: thrH (MU439_04065).
Step 5: O-Phospho-L-homoserine <=> L-Threonine. O-Phospho-L-homoserine + H2O <=> L-Threonine + Orthophosphate (R01466, EC 4.2.3.1). Catalysed by threonine synthase: thrC (MU439_01590).

Reaction sequence 6
Step 1: 3-Methyl-2-oxobutanoic acid + Acetyl-CoA <=> alpha-Isopropylmalate. alpha-Isopropylmalate + CoA <=> Acetyl-CoA + 3-Methyl-2-oxobutanoic acid + H2O (R01213, EC 2.3.3.13). Catalysed by 2-isopropylmalate synthase: MU439_02805.
Step 2: alpha-Isopropylmalate <=> (2R,3S)-3-Isopropylmalate. alpha-Isopropylmalate <=> 2-Isopropylmaleate + H2O (R03968, EC 4.2.1.33). Catalysed by 3-isopropylmalate/(R)-2-methylmalate dehydratase large subunit: MU439_04770, MU439_06860; 3-isopropylmalate/(R)-2-methylmalate dehydratase small subunit: MU439_04775, MU439_06865. Then: (2R,3S)-3-Isopropylmalate <=> 2-Isopropylmaleate + H2O (R04001, EC 4.2.1.33). Catalysed by 3-isopropylmalate/(R)-2-methylmalate dehydratase large subunit: MU439_04770, MU439_06860; 3-isopropylmalate/(R)-2-methylmalate dehydratase small subunit: MU439_04775, MU439_06865.
Step 3: (2R,3S)-3-Isopropylmalate => 4-Methyl-2-oxopentanoate. (2R,3S)-3-Isopropylmalate + NAD+ <=> (2S)-2-Isopropyl-3-oxosuccinate + NADH + H+ (R04426, EC 1.1.1.85). Catalysed by 3-isopropylmalate dehydrogenase: MU439_06870. Then: 4-Methyl-2-oxopentanoate + CO2 <=> (2S)-2-Isopropyl-3-oxosuccinate (R01652). Non-enzymatic.

Reaction sequence 7
Step 1: Dimethylallyl diphosphate + Isopentenyl diphosphate <=> Geranyl diphosphate. Dimethylallyl diphosphate + Isopentenyl diphosphate <=> Diphosphate + Geranyl diphosphate (R01658, EC 2.5.1.1). Catalysed by geranylgeranyl diphosphate synthase, type I: MU439_00330.
Step 2: Geranyl diphosphate + Isopentenyl diphosphate <=> trans,trans-Farnesyl diphosphate. Geranyl diphosphate + Isopentenyl diphosphate <=> Diphosphate + trans,trans-Farnesyl diphosphate (R02003, EC 2.5.1.10). Catalysed by geranylgeranyl diphosphate synthase, type I: MU439_00330.
Step 3: trans,trans-Farnesyl diphosphate + Isopentenyl diphosphate <=> Geranylgeranyl diphosphate. trans,trans-Farnesyl diphosphate + Isopentenyl diphosphate <=> Diphosphate + Geranylgeranyl diphosphate (R02061, EC 2.5.1.29). Catalysed by geranylgeranyl diphosphate synthase, type I: MU439_00330.

Reaction sequence 8
Step 1: Siroheme <=> 12,18-Didecarboxysiroheme. Siroheme <=> 12,18-Didecarboxysiroheme + 2 CO2 (R12000, EC 4.1.1.111). Catalysed by siroheme decarboxylase: MU439_05275, MU439_05280.
Step 2: 12,18-Didecarboxysiroheme <=> Fe-coproporphyrin III (R12001). Catalysed by Fe-coproporphyrin III synthase: MU439_05255.
Step 3: Fe-coproporphyrin III <=> Heme. Fe-coproporphyrin III + 2 S-Adenosyl-L-methionine <=> Heme + 2 CO2 + 2 5'-Deoxyadenosine + 2 L-Methionine (R12002, EC 1.3.98.6). Catalysed by AdoMet-dependent heme synthase: ahbD (MU439_02535).

Reaction sequence 9
Step 1: L-Serine <=> O-Acetyl-L-serine. L-Serine + Acetyl-CoA <=> O-Acetyl-L-serine + CoA (R00586, EC 2.3.1.30). Catalysed by serine O-acetyltransferase: cysE (MU439_06100).
Step 2: O-Acetyl-L-serine + Hydrogen sulfide <=> L-Cysteine. O-Acetyl-L-serine + Hydrogen sulfide <=> L-Cysteine + Acetate (R00897, EC 2.5.1.47). Catalysed by cysteine synthase: cysK (MU439_06105).

Reaction sequence 10 (genes listed for only part of it)
Step 1: 5-Phospho-alpha-D-ribose 1-diphosphate <=> 1-(5-Phospho-D-ribosyl)-ATP. 1-(5-Phospho-D-ribosyl)-ATP + Diphosphate <=> ATP + 5-Phospho-alpha-D-ribose 1-diphosphate (R01071, EC 2.4.2.17). Catalysed by ATP phosphoribosyltransferase: hisG (MU439_06085).
Step 2: 1-(5-Phospho-D-ribosyl)-ATP <=> Phosphoribosyl-AMP. 1-(5-Phospho-D-ribosyl)-ATP + H2O <=> Phosphoribosyl-AMP + Diphosphate (R04035, EC 3.6.1.31). Catalysed by phosphoribosyl-ATP pyrophosphohydrolase: hisE (MU439_04120).
Step 3: Phosphoribosyl-AMP <=> 5-(5-Phospho-D-ribosylaminoformimino)-1-(5-phosphoribosyl)-imidazole-4-carboxamide. Phosphoribosyl-AMP + H2O <=> 5-(5-Phospho-D-ribosylaminoformimino)-1-(5-phosphoribosyl)-imidazole-4-carboxamide (R04037, EC 3.5.4.19). Catalysed by phosphoribosyl-AMP cyclohydrolase: hisI (MU439_02220).
Step 4: 5-(5-Phospho-D-ribosylaminoformimino)-1-(5-phosphoribosyl)-imidazole-4-carboxamide <=> N-(5'-Phospho-D-1'-ribulosylformimino)-5-amino-1-(5''-phospho-D-ribosyl)-4-imidazolecarboxamide (R04640, EC 5.3.1.16). Catalysed by phosphoribosylformimino-5-aminoimidazole carboxamide ribotide isomerase: hisA (MU439_06090).
Step 5: N-(5'-Phospho-D-1'-ribulosylformimino)-5-amino-1-(5''-phospho-D-ribosyl)-4-imidazolecarboxamide <=> D-erythro-1-(Imidazol-4-yl)glycerol 3-phosphate. N-(5'-Phospho-D-1'-ribulosylformimino)-5-amino-1-(5''-phospho-D-ribosyl)-4-imidazolecarboxamide + L-Glutamine <=> D-erythro-1-(Imidazol-4-yl)glycerol 3-phosphate + 1-(5'-Phosphoribosyl)-5-amino-4-imidazolecarboxamide + L-Glutamate (R04558, EC 4.3.2.10). Catalysed by imidazole glycerol-phosphate synthase subunit HisF: hisF (MU439_02115); imidazole glycerol-phosphate synthase subunit HisH: hisH (MU439_05795).
Step 6: D-erythro-1-(Imidazol-4-yl)glycerol 3-phosphate <=> 3-(Imidazol-4-yl)-2-oxopropyl phosphate. D-erythro-1-(Imidazol-4-yl)glycerol 3-phosphate <=> 3-(Imidazol-4-yl)-2-oxopropyl phosphate + H2O (R03457, EC 4.2.1.19). Catalysed by imidazoleglycerol-phosphate dehydratase: hisB (MU439_06095).
Step 7: 3-(Imidazol-4-yl)-2-oxopropyl phosphate <=> L-Histidinol phosphate. L-Histidinol phosphate + 2-Oxoglutarate <=> 3-(Imidazol-4-yl)-2-oxopropyl phosphate + L-Glutamate (R03243, EC 2.6.1.9). Catalysed by histidinol-phosphate aminotransferase: MU439_06120, hisC (MU439_06930).
Step 8: L-Histidinol phosphate <=> L-Histidinol. Reaction R03013. No gene is listed for this step.
Step 9: L-Histidinol <=> L-Histidinal. L-Histidinol + NAD+ <=> L-Histidinal + NADH + H+ (R03012, EC 1.1.1.23). Catalysed by histidinol dehydrogenase: hisD (MU439_00445).
Step 10: L-Histidinal <=> L-Histidine. L-Histidinal + H2O + NAD+ <=> L-Histidine + NADH + H+ (R01163, EC 1.1.1.23). Catalysed by histidinol dehydrogenase: hisD.

Reaction sequence 11 (genes listed for only part of it)
Step 1: L-Glutamate <=> L-Glutamyl-tRNA(Glu). tRNA(Glu) + L-Glutamate + ATP <=> L-Glutamyl-tRNA(Glu) + Diphosphate + AMP (R05578, EC 6.1.1.17). Catalysed by glutamyl-tRNA synthetase: MU439_03010.
Step 2: L-Glutamyl-tRNA(Glu) <=> (S)-4-Amino-5-oxopentanoate. L-Glutamyl-tRNA(Glu) + NADPH + H+ <=> (S)-4-Amino-5-oxopentanoate + tRNA(Glu) + NADP+ (R04109, EC 1.2.1.70). Catalysed by glutamyl-tRNA reductase: hemA (MU439_05265).
Step 3: (S)-4-Amino-5-oxopentanoate <=> 5-Aminolevulinate. 5-Aminolevulinate <=> (S)-4-Amino-5-oxopentanoate (R02272, EC 5.4.3.8). Catalysed by glutamate-1-semialdehyde 2,1-aminomutase: hemL (MU439_01375).
Step 4: 5-Aminolevulinate <=> Porphobilinogen. 2 5-Aminolevulinate <=> Porphobilinogen + 2 H2O (R00036, EC 4.2.1.24). Catalysed by porphobilinogen synthase: hemB (MU439_06000).
Step 5: Porphobilinogen <=> Hydroxymethylbilane. 4 Porphobilinogen + H2O <=> Hydroxymethylbilane + 4 Ammonia (R00084, EC 2.5.1.61). Catalysed by hydroxymethylbilane synthase: hemC (MU439_01370).
Step 6: Hydroxymethylbilane <=> Uroporphyrinogen III. Hydroxymethylbilane <=> Uroporphyrinogen III + H2O (R03165, EC 4.2.1.75). Catalysed by uroporphyrinogen-III synthase: MU439_05260.
Step 7: Uroporphyrinogen III <=> Coproporphyrinogen III. Reaction R03197. No gene is listed for this step.
Step 8: Coproporphyrinogen III <=> Protoporphyrinogen IX. Reaction R03220 or R06895. No gene is listed for this step.
Step 9: Protoporphyrinogen IX <=> Protoporphyrin. Protoporphyrinogen IX + 3 Quinone <=> Protoporphyrin + 3 Hydroquinone (R09489, EC 1.3.5.3). Catalysed by menaquinone-dependent protoporphyrinogen oxidase: MU439_04430.
Step 10: Protoporphyrin <=> Heme. Reaction R00310. No gene is listed for this step.

Reaction sequence 12 (genes listed for only part of it)
Step 1: L-Glutamyl-tRNA(Glu) <=> (S)-4-Amino-5-oxopentanoate. Reaction R04109 (hemA), as in step 2 of reaction sequence 11.
Step 2: (S)-4-Amino-5-oxopentanoate <=> 5-Aminolevulinate. Reaction R02272 (hemL), as in step 3 of reaction sequence 11.
Step 3: 5-Aminolevulinate <=> Porphobilinogen. Reaction R00036 (hemB), as in step 4 of reaction sequence 11.
Step 4: Porphobilinogen <=> Hydroxymethylbilane. Reaction R00084 (hemC), as in step 5 of reaction sequence 11.
Step 5: Hydroxymethylbilane <=> Uroporphyrinogen III. Reaction R03165 (MU439_05260), as in step 6 of reaction sequence 11.
Step 6: Uroporphyrinogen III <=> Precorrin 2. 2 S-Adenosyl-L-methionine + Uroporphyrinogen III <=> 2 S-Adenosyl-L-homocysteine + Precorrin 2 (R03194, EC 2.1.1.107). Catalysed by uroporphyrin-III C-methyltransferase: cobA (MU439_01365).
Step 7: Precorrin 2 <=> Sirohydrochlorin. Precorrin 2 + NAD+ <=> Sirohydrochlorin + NADH + H+ (R03947, EC 1.3.1.76). Catalysed by precorrin-2 dehydrogenase: MU439_05270.
Step 8: Sirohydrochlorin <=> Siroheme. Reaction R02864. No gene is listed for this step.

Reaction sequence 13 (genes listed for only part of it)
Step 1: Phosphoenolpyruvate + D-Erythrose 4-phosphate <=> 2-Dehydro-3-deoxy-D-arabino-heptonate 7-phosphate. Reaction R01826. No gene is listed for this step.
Step 2: 2-Dehydro-3-deoxy-D-arabino-heptonate 7-phosphate <=> 3-Dehydroquinate. Reaction R03083. No gene is listed for this step.
Step 3: 3-Dehydroquinate <=> 3-Dehydroshikimate. 3-Dehydroquinate <=> 3-Dehydroshikimate + H2O (R03084, EC 4.2.1.10). Catalysed by 3-dehydroquinate dehydratase I: aroD (MU439_07205).
Step 4: 3-Dehydroshikimate <=> Shikimate. Shikimate + NADP+ <=> 3-Dehydroshikimate + NADPH + H+ (R02413, EC 1.1.1.25). Catalysed by shikimate dehydrogenase: aroE (MU439_07210).
Step 5: Shikimate <=> Shikimate 3-phosphate. ATP + Shikimate <=> ADP + Shikimate 3-phosphate (R02412, EC 2.7.1.71). Catalysed by shikimate kinase: MU439_07225.
Step 6: Shikimate 3-phosphate <=> 5-O-(1-Carboxyvinyl)-3-phosphoshikimate. Phosphoenolpyruvate + Shikimate 3-phosphate <=> Orthophosphate + 5-O-(1-Carboxyvinyl)-3-phosphoshikimate (R03460, EC 2.5.1.19). Catalysed by 3-phosphoshikimate 1-carboxyvinyltransferase: aroA (MU439_04030).
Step 7: 5-O-(1-Carboxyvinyl)-3-phosphoshikimate <=> Chorismate. 5-O-(1-Carboxyvinyl)-3-phosphoshikimate <=> Chorismate + Orthophosphate (R01714, EC 4.2.3.5). Catalysed by chorismate synthase: aroC (MU439_02105).

Reaction sequence 14 (genes listed for only part of it)
Step 1: Ammonia <=> L-Glutamine. ATP + L-Glutamate + Ammonia <=> ADP + Orthophosphate + L-Glutamine (R00253, EC 6.3.1.2). Catalysed by glutamine synthetase: glnA (MU439_01195).
Step 2: L-Glutamine <=> Carbamoyl phosphate. 2 ATP + L-Glutamine + HCO3- + H2O <=> 2 ADP + Orthophosphate + L-Glutamate + Carbamoyl phosphate (R00575, EC 6.3.5.5). Catalysed by carbamoyl-phosphate synthase large subunit: carB (MU439_02305); carbamoyl-phosphate synthase small subunit: carA (MU439_02310).
Step 3: Carbamoyl phosphate <=> L-Citrulline. Carbamoyl phosphate + L-Ornithine <=> Orthophosphate + L-Citrulline (R01398, EC 2.1.3.3). Catalysed by ornithine carbamoyltransferase: argF (MU439_00660).
Step 4: L-Citrulline <=> N-(L-Arginino)succinate. ATP + L-Citrulline + L-Aspartate <=> AMP + Diphosphate + N-(L-Arginino)succinate (R01954, EC 6.3.4.5). Catalysed by argininosuccinate synthase: MU439_02300.
Step 5: N-(L-Arginino)succinate <=> L-Arginine. N-(L-Arginino)succinate <=> Fumarate + L-Arginine (R01086, EC 4.3.2.1). Catalysed by argininosuccinate lyase: argH (MU439_01905).
Step 6: L-Arginine <=> CO2 + Ammonia. Reaction R13308. No gene is listed for this step.

Reaction sequence 15
Step 1: Chorismate <=> Prephenate (R01715, EC 5.4.99.5). Catalysed by chorismate mutase: MU439_07220.
Step 2: Prephenate <=> Phenylpyruvate. Prephenate <=> Phenylpyruvate + H2O + CO2 (R01373, EC 4.2.1.51). Catalysed by prephenate dehydratase: pheA (MU439_05820).
Step 3: Phenylpyruvate <=> L-Phenylalanine. L-Phenylalanine + 2-Oxoglutarate <=> Phenylpyruvate + L-Glutamate (R00694, EC 2.6.1.1, 2.6.1.9). Catalysed by aspartate aminotransferase: MU439_02720, MU439_04445; histidinol-phosphate aminotransferase: MU439_06120, hisC.

Further reactions
15-cis-Phytoene <=> all-trans-Phytofluene. 15-cis-Phytoene + Acceptor <=> all-trans-Phytofluene + Reduced acceptor (R09692, EC 1.3.99.28, 1.3.99.29, 1.3.99.31). Catalysed by phytoene desaturase: crtI (MU439_03700).
all-trans-Phytofluene <=> all-trans-zeta-Carotene. all-trans-Phytofluene + Acceptor <=> all-trans-zeta-Carotene + Reduced acceptor (R04787, EC 1.3.99.28, 1.3.99.29, 1.3.99.31). Catalysed by phytoene desaturase: crtI.
all-trans-zeta-Carotene <=> all-trans-Neurosporene. all-trans-zeta-Carotene + Reduced acceptor + Oxygen <=> all-trans-Neurosporene + 2 H2O + Acceptor (R04798, EC 1.3.99.26, 1.3.99.28, 1.3.99.31). Catalysed by phytoene desaturase: crtI.
all-trans-Neurosporene <=> Lycopene. all-trans-Neurosporene + Reduced acceptor + Oxygen <=> Lycopene + Acceptor + 2 H2O (R04800, EC 1.3.99.26, 1.3.99.31). Catalysed by phytoene desaturase: crtI.
D-Ribulose 1,5-bisphosphate <=> 2-Phosphoglycolate + 3-Phospho-D-glycerate. D-Ribulose 1,5-bisphosphate + Oxygen <=> 3-Phospho-D-glycerate + 2-Phosphoglycolate (R03140, EC 4.1.1.39). Catalysed by ribulose-bisphosphate carboxylase large chain: MU439_03680.
2-Phosphoglycolate <=> Glycolate. 2-Phosphoglycolate + H2O <=> Glycolate + Orthophosphate (R01334, EC 3.1.3.18). Catalysed by phosphoglycolate phosphatase: MU439_01580.

Name of this pathway: Biosynthesis of secondary metabolites - Methanonatronarchaeum sp. AMET6-2
KEGG pathway meam01110
Class: Pathway map
